Pathway: 2-Oxocarboxylic acid metabolism - Campylobacter jejuni subsp. jejuni R14
KEGG pathway cjer01210
Organism: Campylobacter jejuni subsp. jejuni R14 (Prokaryotes > Bacteria > Campylobacterota > Campylobacter)
Derived from the reference map by orthology, which does not show that the pathway is active here.
Class: Pathway map

Valine/isoleucine biosynthesis, pyruvate => valine / 2-oxobutanoate => isoleucine (module M00019, complete in this genome):
1) Pyruvate => (S)-2-Acetolactate. (S)-2-Acetolactate + CO2 <=> 2 Pyruvate (R00226, EC 2.2.1.6). Catalysed by acetolactate synthase I/II/III large subunit: H730_03745; acetolactate synthase I/III small subunit: ilvH (H730_03750).
2) (S)-2-Acetolactate <=> 3-Hydroxy-3-methyl-2-oxobutanoic acid (R05071, EC 1.1.1.86). Catalysed by ketol-acid reductoisomerase: H730_04040.
3) 3-Hydroxy-3-methyl-2-oxobutanoic acid => (R)-2,3-Dihydroxy-3-methylbutanoate. (R)-2,3-Dihydroxy-3-methylbutanoate + NADP+ <=> 3-Hydroxy-3-methyl-2-oxobutanoic acid + NADPH + H+ (R04440, EC 1.1.1.86). Catalysed by ketol-acid reductoisomerase: H730_04040.
Alternative to steps 2-3: (S)-2-Acetolactate => (R)-2,3-Dihydroxy-3-methylbutanoate. (R)-2,3-Dihydroxy-3-methylbutanoate + NADP+ <=> (S)-2-Acetolactate + NADPH + H+ (R04439, EC 1.1.1.86). Catalysed by ketol-acid reductoisomerase: H730_04040.
4) (R)-2,3-Dihydroxy-3-methylbutanoate => 3-Methyl-2-oxobutanoic acid. (R)-2,3-Dihydroxy-3-methylbutanoate <=> 3-Methyl-2-oxobutanoic acid + H2O (R04441, EC 4.2.1.9). Catalysed by dihydroxy-acid dehydratase: H730_00060.
5) 3-Methyl-2-oxobutanoic acid <=> L-Valine. L-Valine + 2-Oxoglutarate <=> 3-Methyl-2-oxobutanoic acid + L-Glutamate (R01214, EC 2.6.1.42). Catalysed by branched-chain amino acid aminotransferase: H730_01640.
6) New starting compound: 2-Oxobutanoate => (S)-2-Aceto-2-hydroxybutanoate. Pyruvate + 2-Oxobutanoate <=> (S)-2-Aceto-2-hydroxybutanoate + CO2 (R08648, EC 2.2.1.6). Catalysed by acetolactate synthase I/II/III large subunit: H730_03745; acetolactate synthase I/III small subunit: ilvH.
7) (S)-2-Aceto-2-hydroxybutanoate <=> (R)-3-Hydroxy-3-methyl-2-oxopentanoate (R05069, EC 1.1.1.86). Catalysed by ketol-acid reductoisomerase: H730_04040.
8) (R)-3-Hydroxy-3-methyl-2-oxopentanoate => (R)-2,3-Dihydroxy-3-methylpentanoate. (R)-2,3-Dihydroxy-3-methylpentanoate + NADP+ <=> (R)-3-Hydroxy-3-methyl-2-oxopentanoate + NADPH + H+ (R05068, EC 1.1.1.86). Catalysed by ketol-acid reductoisomerase: H730_04040.
9) (R)-2,3-Dihydroxy-3-methylpentanoate => (S)-3-Methyl-2-oxopentanoic acid. (R)-2,3-Dihydroxy-3-methylpentanoate <=> (S)-3-Methyl-2-oxopentanoic acid + H2O (R05070, EC 4.2.1.9). Catalysed by dihydroxy-acid dehydratase: H730_00060.
10) (S)-3-Methyl-2-oxopentanoic acid <=> L-Isoleucine. L-Isoleucine + 2-Oxoglutarate <=> (S)-3-Methyl-2-oxopentanoic acid + L-Glutamate (R02199, EC 2.6.1.42). Catalysed by branched-chain amino acid aminotransferase: H730_01640.

Citrate cycle, first carbon oxidation, oxaloacetate => 2-oxoglutarate (module M00010, complete in this genome):
1) Oxaloacetate + Acetyl-CoA => Citrate. Citrate + CoA <=> Acetyl-CoA + H2O + Oxaloacetate (R00351, EC 2.3.3.1). Catalysed by citrate synthase: H730_09715.
2) Citrate => Isocitrate. Citrate <=> cis-Aconitate + H2O (R01325, EC 4.2.1.3). Catalysed by aconitate hydratase 2 / 2-methylisocitrate dehydratase: H730_05055. Then: Isocitrate <=> cis-Aconitate + H2O (R01900, EC 4.2.1.3). Catalysed by aconitate hydratase 2 / 2-methylisocitrate dehydratase: H730_05055. Alternatively: Citrate <=> Isocitrate (R01324, EC 4.2.1.3). Catalysed by aconitate hydratase 2 / 2-methylisocitrate dehydratase: H730_05055.
3) Isocitrate => 2-Oxoglutarate. Isocitrate + NADP+ <=> Oxalosuccinate + NADPH + H+ (R01899, EC 1.1.1.42). Catalysed by isocitrate dehydrogenase: H730_03530. Then: Oxalosuccinate <=> 2-Oxoglutarate + CO2 (R00268, EC 1.1.1.42). Catalysed by isocitrate dehydrogenase: H730_03530. Alternatively: Isocitrate + NADP+ <=> 2-Oxoglutarate + CO2 + NADPH + H+ (R00267, EC 1.1.1.42). Catalysed by isocitrate dehydrogenase: H730_03530.

Leucine biosynthesis, 2-oxoisovalerate => 2-oxoisocaproate (module M00432, complete in this genome):
1) 3-Methyl-2-oxobutanoic acid + Acetyl-CoA => alpha-Isopropylmalate. alpha-Isopropylmalate + CoA <=> Acetyl-CoA + 3-Methyl-2-oxobutanoic acid + H2O (R01213, EC 2.3.3.13). Catalysed by 2-isopropylmalate synthase: H730_03595, H730_09945.
2) alpha-Isopropylmalate => (2R,3S)-3-Isopropylmalate. alpha-Isopropylmalate <=> 2-Isopropylmaleate + H2O (R03968, EC 4.2.1.33). Catalysed by 3-isopropylmalate/(R)-2-methylmalate dehydratase large subunit: H730_09935; 3-isopropylmalate/(R)-2-methylmalate dehydratase small subunit: leuD (H730_09930). Then: (2R,3S)-3-Isopropylmalate <=> 2-Isopropylmaleate + H2O (R04001, EC 4.2.1.33). Catalysed by 3-isopropylmalate/(R)-2-methylmalate dehydratase large subunit: H730_09935; 3-isopropylmalate/(R)-2-methylmalate dehydratase small subunit: leuD.
3) (2R,3S)-3-Isopropylmalate => 4-Methyl-2-oxopentanoate. (2R,3S)-3-Isopropylmalate + NAD+ <=> (2S)-2-Isopropyl-3-oxosuccinate + NADH + H+ (R04426, EC 1.1.1.85). Catalysed by 3-isopropylmalate dehydrogenase: H730_09940. Then: 4-Methyl-2-oxopentanoate + CO2 <=> (2S)-2-Isopropyl-3-oxosuccinate (R01652). Non-enzymatic.

Ornithine biosynthesis, glutamate => ornithine (module M00028, partly present):
1) L-Glutamate => N-Acetyl-L-glutamate. Acetyl-CoA + L-Glutamate <=> CoA + N-Acetyl-L-glutamate (R00259, EC 2.3.1.1). Catalysed by N-acetylglutamate synthase: H730_01420.
2) N-Acetyl-L-glutamate => N-Acetyl-L-glutamate 5-phosphate. ATP + N-Acetyl-L-glutamate <=> ADP + N-Acetyl-L-glutamate 5-phosphate (R02649, EC 2.7.2.8). Catalysed by acetylglutamate kinase: H730_01425.
3) N-Acetyl-L-glutamate 5-phosphate => N-Acetyl-L-glutamate 5-semialdehyde. N-Acetyl-L-glutamate 5-semialdehyde + Orthophosphate + NADP+ <=> N-Acetyl-L-glutamate 5-phosphate + NADPH + H+ (R03443, EC 1.2.1.38). Catalysed by N-acetyl-gamma-glutamyl-phosphate reductase: argC (H730_01415).
4) N-Acetyl-L-glutamate 5-semialdehyde => N-Acetylornithine. N-Acetylornithine + 2-Oxoglutarate <=> N-Acetyl-L-glutamate 5-semialdehyde + L-Glutamate (R02283, EC 2.6.1.11). Catalysed by acetylornithine/N-succinyldiaminopimelate aminotransferase: H730_01430.
5) N-Acetylornithine => L-Ornithine. Reaction R00669 or R02282. No gene is listed for this step.

Isoleucine biosynthesis, pyruvate => 2-oxobutanoate (module M00535, partly present):
1) Pyruvate => (R)-2-Methylmalate. Reaction R07399. No gene is listed for this step.
2) (R)-2-Methylmalate => 2-Methylmaleate. (R)-2-Methylmalate <=> 2-Methylmaleate + H2O (R03896, EC 4.2.1.35). Catalysed by 3-isopropylmalate/(R)-2-methylmalate dehydratase large subunit: H730_09935; 3-isopropylmalate/(R)-2-methylmalate dehydratase small subunit: leuD.
3) 2-Methylmaleate => D-erythro-3-Methylmalate. 2-Methylmaleate + H2O <=> D-erythro-3-Methylmalate (R03898, EC 4.2.1.35). Catalysed by 3-isopropylmalate/(R)-2-methylmalate dehydratase large subunit: H730_09935; 3-isopropylmalate/(R)-2-methylmalate dehydratase small subunit: leuD.
4) D-erythro-3-Methylmalate => 2-Oxobutanoate. 2-Oxobutanoate + CO2 + NADH + H+ <=> D-erythro-3-Methylmalate + NAD+ (R00994, EC 1.1.1.85). Catalysed by 3-isopropylmalate dehydrogenase: H730_09940.

Further reactions:
L-Aspartate => 4-Phospho-L-aspartate. ATP + L-Aspartate <=> ADP + 4-Phospho-L-aspartate (R00480, EC 2.7.2.4). Catalysed by aspartate kinase: H730_03785.
4-Phospho-L-aspartate => L-Aspartate 4-semialdehyde. L-Aspartate 4-semialdehyde + Orthophosphate + NADP+ <=> 4-Phospho-L-aspartate + NADPH + H+ (R02291, EC 1.2.1.11). Catalysed by aspartate-semialdehyde dehydrogenase: H730_06080.
Links 2-Oxoglutarate + L-Phenylalanine and L-Glutamate + Phenylpyruvate. L-Phenylalanine + 2-Oxoglutarate <=> Phenylpyruvate + L-Glutamate (R00694, EC 2.6.1.1). Catalysed by aspartate aminotransferase: H730_04675.
Links 2-Oxoglutarate + L-Tyrosine and L-Glutamate + 3-(4-Hydroxyphenyl)pyruvate. L-Tyrosine + 2-Oxoglutarate <=> 3-(4-Hydroxyphenyl)pyruvate + L-Glutamate (R00734, EC 2.6.1.1). Catalysed by aspartate aminotransferase: H730_04675.
2-Oxoglutarate => Succinyl-CoA. 2 Reduced ferredoxin + Succinyl-CoA + CO2 + 2 H+ <=> 2 Oxidized ferredoxin + 2-Oxoglutarate + CoA (R01197, EC 1.2.7.11, 1.2.7.3). Catalysed by 2-oxoglutarate/2-oxoacid ferredoxin oxidoreductase subunit alpha: oorA (H730_03555); 2-oxoglutarate/2-oxoacid ferredoxin oxidoreductase subunit beta: oorB (H730_03560); 2-oxoglutarate ferredoxin oxidoreductase subunit delta: oorD (H730_03550); 2-oxoglutarate ferredoxin oxidoreductase subunit gamma: oorC (H730_03565).
Pyruvate => Acetyl-CoA. 2 Reduced ferredoxin + Acetyl-CoA + CO2 + 2 H+ <=> 2 Oxidized ferredoxin + Pyruvate + CoA (R01196, EC 1.2.7.1, 1.2.7.11). Catalysed by 2-oxoglutarate/2-oxoacid ferredoxin oxidoreductase subunit alpha: oorA; 2-oxoglutarate/2-oxoacid ferredoxin oxidoreductase subunit beta: oorB; pyruvate-ferredoxin/flavodoxin oxidoreductase: H730_08675.
Pyruvate => Acetyl-CoA. Pyruvate + CoA + Oxidized flavodoxin <=> Acetyl-CoA + CO2 + Reduced flavodoxin (R10866, EC 1.2.8.1). Catalysed by pyruvate-ferredoxin/flavodoxin oxidoreductase: H730_08675.
2-Oxobutanoate <=> (S)-2-Aminobutanoate. (S)-2-Aminobutanoate + 2-Oxoglutarate <=> 2-Oxobutanoate + L-Glutamate (R10991, EC 2.6.1.42). Catalysed by branched-chain amino acid aminotransferase: H730_01640.
Oxaloacetate <=> L-Aspartate. L-Aspartate + 2-Oxoglutarate <=> Oxaloacetate + L-Glutamate (R00355, EC 2.6.1.1). Catalysed by aspartate aminotransferase: H730_04675.
alpha-Isopropylmalate => (2R,3S)-3-Isopropylmalate. (2R,3S)-3-Isopropylmalate <=> alpha-Isopropylmalate (R10170, EC 4.2.1.33). Catalysed by 3-isopropylmalate/(R)-2-methylmalate dehydratase large subunit: H730_09935; 3-isopropylmalate/(R)-2-methylmalate dehydratase small subunit: leuD.
(2R,3S)-3-Isopropylmalate => 4-Methyl-2-oxopentanoate. (2R,3S)-3-Isopropylmalate + NAD+ <=> 4-Methyl-2-oxopentanoate + CO2 + NADH + H+ (R10052, EC 1.1.1.85). Catalysed by 3-isopropylmalate dehydrogenase: H730_09940.
4-Methyl-2-oxopentanoate <=> L-Leucine. L-Leucine + 2-Oxoglutarate <=> 4-Methyl-2-oxopentanoate + L-Glutamate (R01090, EC 2.6.1.42). Catalysed by branched-chain amino acid aminotransferase: H730_01640.
2-(2'-Methylthio)ethylmalic acid <=> 3-(2'-Methylthio)ethylmalic acid (R08620, EC 4.2.1.170). Catalysed by 3-isopropylmalate/(R)-2-methylmalate dehydratase large subunit: H730_09935.
Links 2-Oxo-5-methylthiopentanoic acid and Homomethionine. 2-Oxo-5-methylthiopentanoic acid + L-Amino acid <=> Homomethionine + 2-Oxo acid (R08622, EC 2.6.1.-). Catalysed by branched-chain amino acid aminotransferase: H730_01640.
2-(3'-Methylthio)propylmalic acid <=> 3-(3'-Methylthio)propylmalic acid (R08624, EC 4.2.1.170). Catalysed by 3-isopropylmalate/(R)-2-methylmalate dehydratase large subunit: H730_09935.
Links 2-Oxo-6-methylthiohexanoic acid and Dihomomethionine. 2-Oxo-6-methylthiohexanoic acid + L-Amino acid <=> Dihomomethionine + 2-Oxo acid (R08626, EC 2.6.1.-). Catalysed by branched-chain amino acid aminotransferase: H730_01640.
2-(4'-Methylthio)butylmalic acid <=> 3-(4'-Methylthio)butylmalic acid (R08628, EC 4.2.1.170). Catalysed by 3-isopropylmalate/(R)-2-methylmalate dehydratase large subunit: H730_09935.
2-(5'-Methylthio)pentylmalic acid <=> 3-(5'-Methylthio)pentylmalic acid (R08634, EC 4.2.1.170). Catalysed by 3-isopropylmalate/(R)-2-methylmalate dehydratase large subunit: H730_09935.
2-(6'-Methylthio)hexylmalic acid <=> 3-(6'-Methylthio)hexylmalic acid (R08641, EC 4.2.1.170). Catalysed by 3-isopropylmalate/(R)-2-methylmalate dehydratase large subunit: H730_09935.
2-(7'-Methylthio)heptylmalic acid <=> 3-(7'-Methylthio)heptylmalic acid (R08645, EC 4.2.1.170). Catalysed by 3-isopropylmalate/(R)-2-methylmalate dehydratase large subunit: H730_09935.

Modules complete in this genome:
Valine/isoleucine biosynthesis, pyruvate => valine / 2-oxobutanoate => isoleucine (M00019)
Citrate cycle, first carbon oxidation, oxaloacetate => 2-oxoglutarate (M00010)
Leucine biosynthesis, 2-oxoisovalerate => 2-oxoisocaproate (M00432)
Pyruvate oxidation, pyruvate => acetyl-CoA (M00307)
